B_producta (DriesClose/Validation-PaRMMoSaHN): L-homoserine biosynthesis
Organism: an organism or community that the file does not name
4 reactions and 4 genes.

reaction | equation | compartment | EC | gene rule | PMID
ATP:L-aspartate 4-phosphotransferase | ATP + L-Aspartate <-> ADP + 4-Phospho-L-aspartate | cytosol | 2.7.2.4 | OCPOBL_13470 | -
L-Aspartate-4-semialdehyde:NADP+ oxidoreductase (phosphorylating) | Phosphate + NADP + L-Aspartate4-semialdehyde <-> H+ + NADPH + 4-Phospho-L-aspartate | cytosol | 1.2.1.11 | OCPOBL_04225 | -
L-Homoserine:NAD+ oxidoreductase | H+ + NADH + L-Aspartate4-semialdehyde -> NAD + L-Homoserine | cytosol | 1.1.1.3 | OCPOBL_11280 or OCPOBL_15560 | -
L-Homoserine:NADP+ oxidoreductase | H+ + NADPH + L-Aspartate4-semialdehyde -> NADP + L-Homoserine | cytosol | 1.1.1.3 | OCPOBL_11280 or OCPOBL_15560 | -

Genes: OCPOBL_13470, OCPOBL_11280, OCPOBL_15560, OCPOBL_04225